Taurine and hypotaurine metabolism in Capnocytophaga gingivalis
Subsystem of 1017.4 (emmamglass/Bacterial_Pathogens_GENRE_Database), a genome-scale metabolic model of Capnocytophaga gingivalis. It holds 3 reactions and 4 genes.
The model file names no subsystems; reactions are grouped by the subsystem or pathway that their identifiers have in BiGG, VMH, KEGG or MetaCyc, so a group may be only a fragment of its pathway.
Gene identifiers with a prefix, such as cgh:CGC50_10535, appear to be sequence matches in KEGG and can belong to other species.

1. Acetate Kinase (Ec:2.7.2.1), EC 2.7.2.15
   Acetate + ATP <=> Acetylphosphate + ADP  (cytosol)
   Genes: cgh:CGC50_10535 or achr:C2U31_11105

2. Acetyl-Coa:Phosphate Acetyltransferase, EC 2.3.1.8
   Phosphate + Acetyl-CoA <=> CoA + Acetylphosphate  (cytosol)
   Genes: cgh:CGC50_07995

3. (5-L-Glutamyl)-Peptide:Taurine 5-Glutamyltransferase, EC 2.3.2.2
   Taurine + (5-L-Glutamyl)-peptide <=> 5-Glutamyl-taurine + Peptide  (cytosol)
   Genes: cgh:CGC50_04610